N-acetylneuraminate and N-acetylmannosamine degradation II in an organism or community that the file does not name
Subsystem of SGB_021 (petemeng/metagenomics-best-practices), a genome-scale metabolic model of an organism or community that the file does not name. It holds 3 reactions and 1 gene.

- N-Acetyl-D-glucosamine <-> N-Acetyl-D-mannosamine in the cytosol. N-acetyl-D-glucosamine 2-epimerase (EC 5.1.3.8), encoded by SGB_021__k141_41722_9.
- N-Acetyl-beta-D-glucosamine <-> N-Acetyl-D-mannosamine in the cytosol. N-acetyl-D-glucosamine 2-epimerase (EC 5.1.3.8), encoded by SGB_021__k141_41722_9.
- N-Acyl-D-glucosamine <-> N-Acyl-D-mannosamine in the cytosol. N-Acyl-D-glucosamine 2-epimerase (EC 5.1.3.8), encoded by SGB_021__k141_41722_9.